Cardiolipin Biosynthesis CL(14:0/14:0/20:1(13Z)/22:0) (PW008262)

Organism: Saccharomyces cerevisiae S288C
Source: YMDB

Proteins:
Probable 1-acyl-sn-glycerol-3-phosphate acyltransferase (SLC1, YDL052C, P33333); Glycerol-3-phosphate O-acyltransferase 1 (GPT1, YBL011W, P32784); Glycerol-3-phosphate O-acyltransferase 2 (GPT2, YKR067W, P36148); Lysophospholipid acyltransferase (ALE1, YOR175C, Q08548); CDP-diacylglycerol--glycerol-3-phosphate 3-phosphatidyltransferase (PGS1, YCL004W, P25578); Phosphatidate cytidylyltransferase (CDS1, YBR029C, P38221); Cardiolipin synthase (CRD1, YDL142C, Q07560); Lipase 5 (TGL5, YOR081C, Q12043); Lipase 4 (TGL4, YKR089C, P36165); Phosphatidylglycerophosphatase GEP4, mitochondrial (GEP4, YHR100C, P38812); Taz1p (N1NWI7); Cld1p (N1P9W4); Mitochondrial distribution and morphology protein 35 (MDM35, YKL053C-A, O60200); Mitochondrial distribution and morphology protein 10 (MDM10, YAL010C, P18409); Maintenance of mitochondrial morphology protein 1 (MMM1, YLL006W, P41800); Mitochondrial distribution and morphology protein 34 (MDM34, YGL219C, P53083); Phosphatidate cytidylyltransferase, mitochondrial (TAM41, YGR046W, P53230); Protein UPS1, mitochondrial (UPS1, YLR193C, Q05776); Lysophosphatidic acid:oleoyl-CoA acyltransferase 1 (LOA1, YPR139C, Q06508); Mitochondrial distribution and morphology protein 12 (MDM12, YOL009C, Q92328)

Metabolites:
Coenzyme A; Glycerol 3-phosphate; Pyrophosphate; LPA(16:0/0:0); Cytidine triphosphate; Palmityl-CoA; Dihydroxyacetone phosphate; Cytidine monophosphate; NADPH; NADP; hexadec-2-enoyl-CoA; palmitoyl-CoA; hydron; water; phosphate; PA(16:0/16:1(9Z)); CL(14:0/14:0/20:1(13Z)/22:0); 1-MLCL(0:0/16:0/16:0/16:0); 2-MLCL(16:0/16:0/16:0/0:0); CDP-DG(14:0/14:0); CDP-DG(20:1(13Z)/22:0); PA(14:0/14:0); PG(14:0/14:0); Glycerone phosphate; PGP(14:0/14:0)

Reactions of these enzymes among the pathway's metabolites:
1. PA(14:0/14:0) + hydron + Cytidine triphosphate => Pyrophosphate + CDP-DG(14:0/14:0); enzyme: Phosphatidate cytidylyltransferase (CDS1), Phosphatidate cytidylyltransferase, mitochondrial (TAM41)
2. CDP-DG(14:0/14:0) + Glycerol 3-phosphate => PGP(14:0/14:0) + hydron + Cytidine monophosphate; enzyme: CDP-diacylglycerol--glycerol-3-phosphate 3-phosphatidyltransferase (PGS1)
3. PGP(14:0/14:0) + water => phosphate + PG(14:0/14:0); enzyme: Phosphatidylglycerophosphatase GEP4, mitochondrial (GEP4)
4. PG(14:0/14:0) + CDP-DG(20:1(13Z)/22:0) => Cytidine monophosphate + Hydrogen Ion + CL(14:0/14:0/20:1(13Z)/22:0); enzyme: Cardiolipin synthase (CRD1)
5. CL(14:0/14:0/20:1(13Z)/22:0) => 1-MLCL(0:0/16:0/16:0/16:0); enzyme: Cld1p (N1P9W4)
6. 2-MLCL(16:0/16:0/16:0/0:0) => CL(14:0/14:0/20:1(13Z)/22:0); enzyme: Taz1p (N1NWI7)